# Cardiolipin Biosynthesis CL(20:2(11Z,14Z)/22:5(4Z,7Z,10Z,13Z,16Z)/18:4(6Z,9Z,12Z,15Z)/18:2(9Z,12Z)) (SMP0340046)

Organism: Mus musculus
Category: Metabolite Pathway / Metabolic

## Description
Cardiolipin (CL) is an important component of the inner mitochondrial membrane where it constitutes about 20% of the total lipid composition. It is essential for the optimal function of numerous enzymes that are involved in mitochondrial energy metabolism (Wikipedia). Cardiolipin biosynthesis occurs mainly in the mitochondria, but there also exists an alternative synthesis route for CDP-diacylglycerol that takes place in the endoplasmic reticulum. This second route may supplement this pathway. All membrane-localized enzymes are coloured dark green in the image. First, dihydroxyacetone phosphate (or glycerone phosphate) from glycolysis is used by the cytosolic enzyme glycerol-3-phosphate dehydrogenase [NAD(+)] to synthesize sn-glycerol 3-phosphate. Second, the mitochondrial outer membrane enzyme glycerol-3-phosphate acyltransferase esterifies an acyl-group to the sn-1 position of sn-glycerol 3-phosphate to form 1-acyl-sn-glycerol 3-phosphate (lysophosphatidic acid or LPA). Third, the enzyme 1-acyl-sn-glycerol-3-phosphate acyltransferase converts LPA into phosphatidic acid (PA or 1,2-diacyl-sn-glycerol 3-phosphate) by esterifying an acyl-group to the sn-2 position of the glycerol backbone. PA is then transferred to the inner mitochondrial membrane to continue cardiolipin synthesis. Fourth, magnesium-dependent phosphatidate cytidylyltransferase catalyzes the conversion of PA into CDP-diacylglycerol. Fifth, CDP-diacylglycerol--glycerol-3-phosphate 3-phosphatidyltransferase synthesizes phosphatidylglycerophosphate (PGP). Sixth, phosphatidylglycerophosphatase and protein-tyrosine phosphatase dephosphorylates PGP to form phosphatidylglycerol (PG). Last, cardiolipin synthase catalyzes the synthesis of cardiolipin by transferring a phosphatidyl group from a second CDP-diacylglycerol to PG. It requires a divalent metal cation cofactor.

## References
PMID 3027100, PMID 3755721, PMID 3015943, PMID 1721057, PMID 16682971, PMID 16141072